One subsystem of E_rectale_ATCC33656 (cumbof/muODE), a genome-scale metabolic model of an organism or community that the file does not name: 6 reactions and 4 genes.

1. ATP:nicotinamide-nucleotide adenylyltransferase, EC 2.7.7.18
   ATP + Nicotinamide ribonucleotide ⇌ PPi + NAD  (cytosol)

2. glycerone phosphate:iminosuccinate alkyltransferase (cyclizing), EC 2.5.1.72
   Iminoaspartate + Glycerone-phosphate → 2 H2O + Phosphate + Quinolinate  (cytosol)
   Genes: NC_012781_1_890

3. Nicotinate-nucleotide:pyrophosphate phosphoribosyltransferase (carboxylating), EC 2.4.2.19
   H+ + PRPP + Quinolinate → PPi + CO2 + Nicotinate ribonucleotide  (cytosol)
   Genes: NC_012781_1_892

4. ATP:nicotinamide-nucleotide adenylyltransferase, EC 2.7.7.18
   ATP + Nicotinate ribonucleotide ⇌ PPi + Deamido-NAD  (cytosol)

5. deamido-NAD+:ammonia ligase (AMP-forming), EC 6.3.5.1
   NH3 + ATP + Deamido-NAD → PPi + 2 H+ + NAD + AMP  (cytosol)
   Genes: NC_012781_1_1176 or NC_012781_1_2126

6. Deamido-NAD+:L-glutamine amido-ligase (AMP-forming), EC 6.3.5.1
   H2O + ATP + L-Glutamine + Deamido-NAD → PPi + 2 H+ + NAD + AMP + L-Glutamate  (cytosol)
   Genes: NC_012781_1_1176 or NC_012781_1_2126

Genes: NC_012781_1_1176, NC_012781_1_2126, NC_012781_1_892, NC_012781_1_890

Subsystem: NAD de novo biosynthesis III